Rhodosporidium toruloides-GEM_v1.3.0 (SysBioChalmers/MESBcourse): Butanoate metabolism
Organism: Rhodotorula toruloides NP11
17 reactions and 8 genes.
The model file names no subsystems; reactions are grouped by the subsystem or pathway that their identifiers have in BiGG, VMH, KEGG or MetaCyc, so a group may be only a fragment of its pathway.

reaction | equation | compartment | EC | gene rule | PMID
2-aceto-2-hydroxybutanoate synthase | 0.0843802 prot_M7X8E9 [cytoplasm] + 0.174809 prot_M7XNS5 [cytoplasm] + 2-oxobutanoate [mitochondrion] + H+ [mitochondrion] + pyruvate [mitochondrion] → (S)-2-acetyl-2-hydroxybutanoate [mitochondrion] + CO2 [mitochondrion] | several | 2.2.1.6 | RHTO_03988 and RHTO_03298 | -
2-aceto-2-hydroxybutanoate synthase | 0.174809 prot_M7XNS5 [cytoplasm] + 2-oxobutanoate [mitochondrion] + H+ [mitochondrion] + pyruvate [mitochondrion] → (S)-2-acetyl-2-hydroxybutanoate [mitochondrion] + CO2 [mitochondrion] | several | 2.2.1.6 | RHTO_03298 | -
acetolactate synthase | 0.0843802 prot_M7X8E9 [cytoplasm] + 0.174809 prot_M7XNS5 [cytoplasm] + H+ [mitochondrion] + 2 pyruvate [mitochondrion] → 2-acetyllactic acid [mitochondrion] + CO2 [mitochondrion] | several | 2.2.1.6 | RHTO_03988 and RHTO_03298 | -
acetolactate synthase | 0.174809 prot_M7XNS5 [cytoplasm] + H+ [mitochondrion] + 2 pyruvate [mitochondrion] → 2-acetyllactic acid [mitochondrion] + CO2 [mitochondrion] | several | 2.2.1.6 | RHTO_03298 | -
acetyl-CoA C-acetyltransferase | 11.523 prot_M7WL18 + 2 acetyl-CoA → acetoacetyl-CoA + CoA | cytoplasm | 2.3.1.9 | RHTO_02048 | -
hydroxymethylglutaryl CoA synthase | 3.22669 prot_M7XBA0 + acetoacetyl-CoA + acetyl-CoA + H2O → 3-hydroxy-3-methylglutaryl-CoA + CoA + H+ | cytoplasm | 2.3.3.10 | RHTO_02305 | -
acetyl-CoA C-acetyltransferase | 11.523 prot_M7WL18 [cytoplasm] + 2 acetyl-CoA [mitochondrion] → acetoacetyl-CoA [mitochondrion] + CoA [mitochondrion] | several | 2.3.1.9 | RHTO_02048 | -
hydroxymethylglutaryl CoA synthase | 3.22669 prot_M7XBA0 [cytoplasm] + acetoacetyl-CoA [mitochondrion] + acetyl-CoA [mitochondrion] + H2O [mitochondrion] → 3-hydroxy-3-methylglutaryl-CoA [mitochondrion] + CoA [mitochondrion] + H+ [mitochondrion] | several | 2.3.3.10 | RHTO_02305 | -
(R,R)-butanediol dehydrogenase | 0.0729185 prot_M7WPN2 + (R,R)-2,3-butanediol + NAD → (R)-acetoin + H+ + NADH | cytoplasm | 1.1.1.4 | RHTO_04102 | -
(R,R)-butanediol dehydrogenase (reversible) | 0.0729185 prot_M7WPN2 + (R)-acetoin + H+ + NADH → (R,R)-2,3-butanediol + NAD | cytoplasm | 1.1.1.4 | RHTO_04102 | -
(R)-Acetoin:NAD+ oxidoreductase | 0.418453 prot_M7WPN2 + (R)-acetoin + NAD → H+ + NADH + diacetyl | cytoplasm | 1.1.1.303 | RHTO_04102 | -
(R)-Acetoin:NAD+ oxidoreductase (reversible) | 0.117723 prot_M7WPN2 + H+ + NADH + diacetyl → (R)-acetoin + NAD | cytoplasm | 1.1.1.303 | RHTO_04102 | -
4-aminobutyrate transaminase | 0.339182 prot_M7XPG3 + 2-oxoglutarate + gamma-aminobutyrate → L-glutamate + succinic semialdehyde | cytoplasm | 2.6.1.19 | RHTO_00202 | -
glutamate decarboxylase | 0.296199 prot_M7XNP4 + H+ + L-glutamate → CO2 + gamma-aminobutyrate | cytoplasm | 4.1.1.15 | RHTO_01440 | -
succinate-semialdehyde dehydrogenase (NADP) | 0.708825 prot_M7WSZ7 + H2O + NADP(+) + succinic semialdehyde → 2 H+ + NADPH + succinate | cytoplasm | 1.2.1.16 | RHTO_02062 | -
Probable diacetyl reductase [(R)-acetoin forming] 2 (EC 1.1.1.303) | 0.418453 prot_M7WPN2 [cytoplasm] + NAD [nucleus] + (R)-acetoin [nucleus] → H+ [cytoplasm] + diacetyl [nucleus] + NADH [nucleus] | several | 1.1.1.303 | RHTO_04102 | -
Probable diacetyl reductase [(R)-acetoin forming] 2 (EC 1.1.1.303) (reversible) | 0.117723 prot_M7WPN2 [cytoplasm] + H+ [cytoplasm] + diacetyl [nucleus] + NADH [nucleus] → NAD [nucleus] + (R)-acetoin [nucleus] | several | 1.1.1.303 | RHTO_04102 | -

Genes: RHTO_04102, RHTO_03988, RHTO_03298, RHTO_00202, RHTO_02048, RHTO_01440, RHTO_02305, RHTO_02062